UMP biosynthesis III in an organism or community that the file does not name
Subsystem of BU (cumbof/muODE), a genome-scale metabolic model of an organism or community that the file does not name. It holds 8 reactions and 8 genes.

reaction | equation | compartment | EC | gene rule | PMID
hydrogen-carbonate:L-glutamine amido-ligase (ADP-forming, carbamate-phosphorylating) | H2O + 2 ATP + L-Glutamine + H2CO3 -> 2 H+ + 2 ADP + Phosphate + L-Glutamate + Carbamoylphosphate | cytosol | 6.3.5.5 | (CP102263_1_3088 or CP102263_1_345) and CP102263_1_3089 | -
Carbamoyl-phosphate:L-aspartate carbamoyltransferase | Carbamoylphosphate + L-Aspartate <-> H+ + Phosphate + N-Carbamoyl-L-aspartate | cytosol | 2.1.3.2 | CP102263_1_2818 | -
(S)-Dihydroorotate amidohydrolase | H2O + S-Dihydroorotate <-> H+ + N-Carbamoyl-L-aspartate | cytosol | 3.5.2.3 | CP102263_1_2189 | -
(S)-dihydroorotate:NAD+ oxidoreductase | NAD + S-Dihydroorotate -> H+ + NADH + Orotate | cytosol | 1.3.1.14 | CP102263_1_3018 | -
Orotidine-5'-phosphate:diphosphate phospho-alpha-D-ribosyl-transferase | PRPP + Orotate -> H+ + PPi + Orotidylic acid | cytosol | 2.4.2.10 | CP102263_1_465 | -
orotidine-5'-phosphate carboxy-lyase (UMP-forming) | H+ + Orotidylic acid -> CO2 + UMP | cytosol | 4.1.1.23 | CP102263_1_1681 | -
rxn07456 | 2 ATP + H2CO3 + NH3 -> 2 H+ + 2 ADP + Phosphate + Carbamoylphosphate | cytosol | 6.3.5.5 | (CP102263_1_3088 or CP102263_1_345) and CP102263_1_3089 | -
5-fluorouridine monophosphate:diphosphate phospho-alpha-D-ribosyl-transferase | PRPP + 5-FU -> PPi + 5-Fluorouridine monophosphate | cytosol | 2.4.2.10 | CP102263_1_465 | -